unsaturated, even numbered fatty acid beta-oxidation in an organism or community that the file does not name
Subsystem of B_producta (DriesClose/Validation-PaRMMoSaHN), a genome-scale metabolic model of an organism or community that the file does not name. It holds 22 reactions and 1 gene.

- 3-Hydroxypropanoyl-CoA <=> H2O + Acrylyl-CoA in the cytosol. 3-Hydroxypropionyl-CoA hydro-lyase (EC 4.2.1.116), encoded by OCPOBL_18980. KEGG R03045; MetaNetX MNXR100691.
- 3-Hydroxyisovaleryl-CoA <=> H2O + H+ + Dimethylacryloyl-CoA in the cytosol. 3-Hydroxyisopentyl-CoA hydro-lyase (EC 4.2.1.17), encoded by OCPOBL_18980. KEGG R04137; MetaNetX MNXR97882.
- (S)-3-Hydroxydodecanoyl-CoA <=> H2O + (2E)-Dodecenoyl-CoA in the cytosol. (S)-3-Hydroxydodecanoyl-CoA hydro-lyase (EC 4.2.1.74), encoded by OCPOBL_18980. KEGG R04170; MetaNetX MNXR97890.
- 2-methyl-3-hydroxy-butyryl-CoA <=> H2O + Tiglyl-CoA in the cytosol. (2S,3S)-3-Hydroxy-2-methylbutanoyl-CoA hydro-liase (EC 4.2.1.17), encoded by OCPOBL_18980. KEGG R04204; MetaNetX MNXR97894.
- H2O + H+ + Tiglyl-CoA <=> 3-Hydroxy-2-methyl-butyryl-CoA in the cytosol. Enoyl-CoA-hydratase-1 (EC 4.2.1.17), encoded by OCPOBL_18980.
- H2O + Methacrylyl-CoA <=> (S)-3-Hydroxyisobutyryl-CoA in the cytosol. (S)-3-Hydroxyisobutyryl-CoA hydro-lyase (EC 4.2.1.17), encoded by OCPOBL_18980. MetaNetX MNXR97885.
- (S)-3-Hydroxyhexadecanoyl-CoA <=> H2O + (2E)-Hexadecenoyl-CoA in the cytosol. (S)-3-Hydroxyhexadecanoyl-CoA hydro-lyase (EC 4.2.1.74), encoded by OCPOBL_18980. KEGG R04738; MetaNetX MNXR97892.
- (S)-3-Hydroxytetradecanoyl-CoA <=> H2O + (2E)-Tetradecenoyl-CoA in the cytosol. (S)-3-Hydroxytetradecanoyl-CoA hydro-lyase (EC 4.2.1.74), encoded by OCPOBL_18980. KEGG R04740; MetaNetX MNXR97891.
- (S)-Hydroxydecanoyl-CoA <=> H2O + (2E)-Decenoyl-CoA in the cytosol. (S)-Hydroxydecanoyl-CoA hydro-lyase (EC 4.2.1.74), encoded by OCPOBL_18980. KEGG R04744; MetaNetX MNXR97889.
- (S)-Hydroxyoctanoyl-CoA <=> H2O + (2E)-Octenoyl-CoA in the cytosol. (S)-Hydroxyoctanoyl-CoA hydro-lyase (EC 4.2.1.74), encoded by OCPOBL_18980. KEGG R04746; MetaNetX MNXR97888.
- (S)-Hydroxyhexanoyl-CoA <=> H2O + (2E)-Hexenoyl-CoA in the cytosol. (S)-Hydroxyhexanoyl-CoA hydro-lyase (EC 4.2.1.74), encoded by OCPOBL_18980. KEGG R04749; MetaNetX MNXR97886.
- H2O + cis-2-Methyl-5-isopropylhexa-2,5-dienoyl-CoA <=> 3-Hydroxy-2,6-dimethyl-5-methylene-heptanoyl-CoA in the cytosol. cis-2-Methyl-5-isopropylhexa-2,5-dienoyl-CoA hydro-lyase (EC 4.2.1.17), encoded by OCPOBL_18980. KEGG R06411; MetaNetX MNXR110228.
- H2O + trans-2-Methyl-5-isopropylhexa-2,5-dienoyl-CoA <=> 3-Hydroxy-2,6-dimethyl-5-methylene-heptanoyl-CoA in the cytosol. trans-2-Methyl-5-isopropylhexa-2,5-dienoyl-CoA hydro-lyase (EC 4.2.1.17), encoded by OCPOBL_18980. KEGG R06412; MetaNetX MNXR110229.
- H2O + 5-Carboxy-2-pentenoyl-CoA <=> H+ + (3S)-3-Hydroxyadipyl-CoA in the cytosol. (3S)-3-hydroxyacyl-CoA hydro-lyase (EC 4.2.1.17), encoded by OCPOBL_18980. MetaNetX MNXR110666.
- (S)-3-Hydroxyacyl-CoA <=> H2O + trans-2-Enoyl-CoA in the cytosol. (3S)-3-Hydroxyacyl-CoA hydro-lyase (EC 4.2.1.74), encoded by OCPOBL_18980. KEGG R02685; MetaNetX MNXR107667.
- (R)-3-Hydroxyacyl-CoA <=> H2O + cis-2,3-Dehydroacyl-CoA in the cytosol. (3R)-3-Hydroxyacyl-CoA hydro-lyase (EC 4.2.1.17), encoded by OCPOBL_18980. KEGG R03224; MetaNetX MNXR108030.
- 3-Hydroxy-OPC8-CoA <=> H2O + trans-2-Enoyl-OPC8-CoA in the cytosol. rxn07679 (EC 4.2.1.74), encoded by OCPOBL_18980. KEGG R07889; MetaNetX MNXR111472.
- 3-Hydroxy-OPC6-CoA <=> H2O + trans-2-Enoyl-OPC6-CoA in the cytosol. rxn07683 (EC 4.2.1.74), encoded by OCPOBL_18980. KEGG R07893; MetaNetX MNXR111476.
- 3-Hydroxy-OPC4-CoA <=> H2O + trans-2-Enoyl-OPC4-CoA in the cytosol. rxn07687 (EC 4.2.1.74), encoded by OCPOBL_18980. KEGG R07897; MetaNetX MNXR111480.
- H2O + (2E)-5-Methylhexa-2,4-dienoyl-CoA <=> 3-Hydroxy-5-methylhex-4-enoyl-CoA in the cytosol. 3-hydroxy-5-methylhex-4-enoyl-CoA hydro-lyase (EC 4.2.1.17), encoded by OCPOBL_18980. KEGG R08093; MetaNetX MNXR111672.
- (S)-3-Hydroxyoctadecanoyl-CoA <=> H2O + (2E)-Octadecenoyl-CoA in the cytosol. 3-hydroxyacyl-CoA dehydratase (3-hydroxyoctadecanoyl-CoA) (EC 4.2.1.17), encoded by OCPOBL_18980.
- H2O + H+ + Methacrylyl-CoA <=> 3-Hydroxyisobutyryl-CoA in the cytosol. Enoyl-CoA hydratase (EC 4.2.1.17), encoded by OCPOBL_18980.